Model Exported from COBRA Toolbox (emilpaulitz/PCM): MetaCyc:allantoin degradation to ureidoglycolate II (ammonia producing)
Organism: an organism or community that the file does not name
3 reactions and 5 genes.

reaction | equation | compartment | EC | gene rule | PMID
R02425: (S)-allantoin amidohydrolase | H2O, water + (S)-Allantoin => Allantoate | chloroplast | 3.5.2.5 | Potri.004G041800 or Potri.011G051100 | -
R02423: allantoate amidinohydrolase (decarboxylating) | H2O, water + H+, proton + Allantoate => CO2, carbon dioxide + Ammonia + (S)-Ureidoglycine | chloroplast | 3.5.3.9 | Potri.001G160100 | -
R05554: ureidoglycine aminohydrolase; | H2O, water + H+, proton + (S)-Ureidoglycine => Ammonia + (S)-Ureidoglycolate | chloroplast | 3.5.3.26 | Potri.001G150800 or Potri.003G083600 | -

Genes: Potri.004G041800, Potri.011G051100, Potri.001G160100, Potri.001G150800, Potri.003G083600